SRR9220417.asm1 (Gibbons-Lab/2021_microbiome_course_data): Butanoate metabolism
Organism: an organism or community that the file does not name
15 reactions and 11 genes.
The model file names no subsystems; reactions are grouped by the subsystem or pathway that their identifiers have in BiGG, VMH, KEGG or MetaCyc, so a group may be only a fragment of its pathway.

reaction | equation | compartment | EC | gene rule | PMID
ALCD4y: Alcohol dehydrogenase (butanol) NADP depnedent | Butanol + NADP+ → Butanal + H+ + NADPH | cytosol | 1.1.1.-, 1.1.1.1, 1.1.1.188, 1.1.1.2, 1.1.1.21 | k141_100_4 | -
BTS: Butanol synthase | Butanal + H+ + NADH ⇌ 1-Butanol + NAD+ | cytosol | 1.1.1.- | k141_26_22 or k141_38_34 or k141_64_62 or k141_88_21 | -
BTS_nadph: Butanol synthase (NADPH) | Butanal + H+ + NADPH → 1-Butanol + NADP+ | cytosol | 1.1.1.-, 1.1.1.1, 1.1.1.188, 1.1.1.2, 1.1.1.21 | k141_3_25 or k141_64_62 | -
BDH: 3-HYDROXYBUTYRATE-DEHYDROGENASE-RXN | (R)-3-Hydroxybutanoate + NAD+ ⇌ Acetoacetate + H+ + NADH | cytosol | 1.1.1.30 | k141_38_34 or k141_85_7 | -
BNOCA | Butanoyl-CoA + H+ + NADPH → Butanal + CoA + NADP+ | cytosol | - | k141_64_62 | -
BTCOARx: Butyryl-coA reductase (NADH) | Butanoyl-CoA + H+ + NADH → Butanal + CoA + NAD+ | cytosol | 1.2.1.10, 1.2.1.57, 1.2.1.87 | k141_64_62 | -
BTDD_RR: R R  butanediol dehydrogenase | R R 2 3 Butanediol + NAD+ ⇌ R Acetoin + H+ + NADH | cytosol | 1.1.1.4 | k141_100_9 | -
ACTD: Acetoin dehydrogenase | R Acetoin + NAD+ → Diacetyl + H+ + NADH | cytosol | 1.1.1.303 | k141_110_44 | -
ACTD_1 | Diacetyl + NADH + H+ → R Acetoin + NAD+ | cytosol | - | k141_47_9 | -
ACTDa: Acetoin dehydrogenase | R Acetoin + NADP+ → Diacetyl + H+ + NADPH | cytosol | - | k141_110_44 | -
SAOR | Diacetyl + NADH + H+ → S-acetoin + NAD+ | cytosol | - | k141_47_9 | -
ARSR | R Acetoin ⇌ S-acetoin | cytosol | - | - | -
BUTKr: Butyrate kinase | ATP + Butyrate (n-C4:0) ⇌ ADP + Butanoyl phosphate | cytosol | 2.7.2.7 | - | -
PBUTT: Phosphate butyryltransferase | Butanoyl-CoA + Phosphate ⇌ Butanoyl phosphate + CoA | cytosol | 2.3.1.19 | k141_97_9 | -
HCO3E: HCO3 equilibration reaction | CO2 + H2O ⇌ H+ + Bicarbonate | cytosol | 4.2.1.1 | none (spontaneous) | -